D-Glutamine and D-glutamate metabolism in Sphingobium japonicum (strain NBRC 101211 / UT26S)
Subsystem of Path2Models BMID000000140570, a genome-scale metabolic model of Sphingobium japonicum (strain NBRC 101211 / UT26S). It holds 7 reactions and 22 genes.
The model assigns no subsystems; reactions are grouped by the KEGG pathway of their KEGG reaction, so a group may be only a fragment of its pathway. Arrows are two-way because the pipeline did not curate directions.

1. L-Glutamine amidohydrolase (MNXR32746_i), EC 1.4.1.13, 1.4.7.1, 3.5.1.2, 3.5.1.38, 4.3.3.6, 6.3.5.4, 6.3.5.5
   H2O + L-glutamine zwitterion <-> NH4(+) + L-glutamate  (intracellular)
   Genes: SJA_C1_21570 or SJA_C1_19370 or MetaCyc_GHEL_4279_MONOMER or MetaCyc_GHEL_249_MONOMER or MetaCyc_GHEL_251_MONOMER or MetaCyc_GHEL_1459_MONOMER or MetaCyc_GHEL_1461_MONOMER or MetaCyc_GHEL_1533_MONOMER or MetaCyc_GHEL_2196_MONOMER or MetaCyc_GHEL_3055_MONOMER or MetaCyc_GHEL_3527_MONOMER

2. L-glutamate:NAD+ oxidoreductase (deaminating) (MNXR32818_i), EC 1.4.1.2, 1.4.1.3, 1.4.1.4
   H2O + NAD(+) + L-glutamate <-> H(+) + NADH(2-) + NH4(+) + 2-oxoglutarate  (intracellular)
   Genes: SJA_C1_09190 or SJA_C1_02400 or SJA_C1_02420 or SJA_C1_08150 or MetaCyc_GHEL_933_MONOMER

3. L-Glutamate:NADP+ oxidoreductase (deaminating) (MNXR33333_i), EC 1.4.1.13, 1.4.1.2, 1.4.1.3, 1.4.1.4
   H2O + NADP(+) + L-glutamate <-> H(+) + NH4(+) + 2-oxoglutarate + NADPH  (intracellular)
   Genes: SJA_C1_02400 or SJA_C1_02420 or SJA_C1_08150 or SJA_C1_09190 or MetaCyc_GHEL_249_MONOMER or MetaCyc_GHEL_251_MONOMER

4. D-Glutamine amidohydrolase (MNXR6613_i), EC 3.5.1.2, 3.5.1.35, 3.5.1.38
   NH4(+) + D-glutamate <-> D-glutamine + H2O  (intracellular)
   Genes: SJA_C1_21570

5. glutamate racemase (MNXR31606_i), EC 5.1.1.3
   L-glutamate <-> D-glutamate  (intracellular)
   Genes: SJA_C1_17190 or MetaCyc_GHEL_1746_MONOMER

6. UDP-N-acetylmuramoyl-L-alanine:D-glutamate ligase(ADP-forming) (MNXR5205_i), EC 6.3.2.9
   H(+) + ADP + phosphate + UDP-N-acetylmuramoyl-L-alanyl-D-glutamate(4-) <-> UDP-N-acetylmuramoyl-L-alaninate(3-) + ATP + D-glutamate  (intracellular)
   Genes: SJA_C1_27950 or MetaCyc_GHEL_2846_MONOMER

7. UDP-N-acetylmuramate:L-alanine ligase (ADP-forming) (MNXR55986_i), EC 6.3.2.8
   H(+) + UDP-N-acetylmuramoyl-L-alaninate(3-) + ADP + phosphate <-> ATP + L-alanine zwitterion + UDP-N-acetyl-alpha-D-muramate  (intracellular)
   Genes: SJA_C1_27910 or MetaCyc_GHEL_2842_MONOMER

Genes: SJA_C1_09190, SJA_C1_02400, SJA_C1_02420, SJA_C1_08150, MetaCyc_GHEL_933_MONOMER, SJA_C1_21570, SJA_C1_19370, MetaCyc_GHEL_4279_MONOMER, MetaCyc_GHEL_249_MONOMER, MetaCyc_GHEL_251_MONOMER, MetaCyc_GHEL_1459_MONOMER, MetaCyc_GHEL_1461_MONOMER, MetaCyc_GHEL_1533_MONOMER, MetaCyc_GHEL_2196_MONOMER, MetaCyc_GHEL_3055_MONOMER, MetaCyc_GHEL_3527_MONOMER, SJA_C1_27910, MetaCyc_GHEL_2842_MONOMER, SJA_C1_27950, MetaCyc_GHEL_2846_MONOMER, SJA_C1_17190, MetaCyc_GHEL_1746_MONOMER